One subsystem of R_reduced_model_CF_ZeLa_P4_Bio145 (LewisLabUCSD/iCHO3K), a genome-scale metabolic model of an organism or community that the file does not name: 28 reactions and 36 genes.

1. GapFill-R04681
   NAD+ + estriol c ⇌ H+ + NADH + 16alpha-hydroxyestrone  (cytosol)
   Genes: Hsd17b1 or Hsd17b12 or Hsd17b2 or LOC100762147 or Hsd17b8 or Hsd17b7

2. Steroid 17Alpha-Monooxygenase
   H+ + o2 + NADPH + pregnenolone → h2o + NADP+ + 17alpha-hydroxypregnenolone  (cytosol)
   Genes: LOC100758683

3. 17Alpha-Hydroxypregnenolone Acetaldehyde-Lyase
   2 H+ + o2 + 2 NADPH + 17alpha-hydroxypregnenolone → 2 h2o + 2 NADP+ + acetaldehyde + dehydroepiandrosterone  (cytosol)
   Genes: LOC100758683

4. 3Beta-Hydroxy-Delta5-Steroid Dehydrogenase
   NAD+ + dehydroepiandrosterone → H+ + NADH + androst-5-ene-3,17-dione  (cytosol)
   Genes: LOC100770922

5. Steroid Delta-Isomerase
   androst-5-ene-3,17-dione → androst-4-ene-3,17-dione  (cytosol)
   Genes: LOC100767530

6. Delta4-3-Oxosteroid 5Beta-Reductase
   H+ + NADPH + androst-4-ene-3,17-dione ⇌ NADP+ + 5alpha-androstane-3,17-dione  (cytosol)
   Genes: Akr1d1

7. 3 (Or 17)Alpha-Hydroxysteroid Dehydrogenase
   H+ + NADH + 5alpha-androstane-3,17-dione → NAD+ + androsterone  (cytosol)
   Genes: LOC100770100

8. 3 (Or 17)Alpha-Hydroxysteroid Dehydrogenase
   H+ + NADPH + 5alpha-androstane-3,17-dione → NADP+ + androsterone  (cytosol)
   Genes: LOC100770100

9. Unspecific Monooxygenase
   2 H+ + o2 + androst-4-ene-3,17-dione → h2o + 19-hydroxyandrostenedione  (cytosol)
   Genes: LOC100766524 or LOC100750508 or LOC100754462 or LOC100765891 or LOC100765057 or LOC100769024 or LOC100759241 or LOC100751269 or LOC100755851 or LOC100769255 or LOC100761779 or LOC100754177 or LOC100772193 or LOC100766854 or LOC100771787 or LOC100772358 or LOC100774146

10. Unspecific Monooxygenase
   o2 + 19-hydroxyandrostenedione → hydrogen peroxide + 19-oxoandrostenedione  (cytosol)
   Genes: LOC100766524 or LOC100750508 or LOC100754462 or LOC100765891 or LOC100765057 or LOC100769024 or LOC100759241 or LOC100751269 or LOC100755851 or LOC100769255 or LOC100761779 or LOC100754177 or LOC100772193 or LOC100766854 or LOC100771787 or LOC100772358 or LOC100774146

11. Unspecific Monooxygenase
   H+ + o2 + 19-oxoandrostenedione → h2o + formate + estrone cytosol  (cytosol)
   Genes: LOC100766524 or LOC100750508 or LOC100754462 or LOC100765891 or LOC100765057 or LOC100769024 or LOC100759241 or LOC100751269 or LOC100755851 or LOC100769255 or LOC100761779 or LOC100754177 or LOC100772193 or LOC100766854 or LOC100771787 or LOC100772358 or LOC100774146

12. RE1587, EC 1.14.14.1
   H+ + o2 + NADPH + estrone cytosol → h2o + NADP+ + 2-hydroxyestrone  (cytosol)
   Genes: LOC100755851 and Por

13. RE1630, EC 2.1.1.6
   s-adenosyl-l-methionine + 2-hydroxyestrone ⇌ H+ + s-adenosyl-l-homocysteine + 2-methoxyestrone  (cytosol)
   Genes: Comt

14. RE2386, EC 2.1.1.6
   s-adenosyl-l-methionine + 2-hydroxyestradiol-17beta ⇌ H+ + s-adenosyl-l-homocysteine + 2-methoxyestradiol-17beta  (cytosol)
   Genes: Comt

15. RE2235, EC 1.14.13.-, 1.14.14.1
   H+ + o2 + NADPH + estrone cytosol → h2o + NADP+ + 16alpha-hydroxyestrone  (cytosol)
   Genes: LOC100751269

16. Alcohol Sulfotransferase
   3'-phosphoadenosine 5'-phosphosulfate; (2r,3s,4r,5r)-5-(6-amino-9h-purin-9-yl)-4-hydroxy-2-({[(sulfonatooxy)phosphinato]oxy}methyl)oxolan-3-yl phosphate + 17alpha-hydroxypregnenolone → H+ + adenosine 3',5'-bismonophosphate + 17alpha-hydroxypregnenolone sulfate  (cytosol)
   Genes: Sult2b1

17. 3Beta-Hydroxy-Delta5-Steroid Dehydrogenase
   NAD+ + 17alpha-hydroxypregnenolone → H+ + NADH + pregn-5-ene-3,20-dione-17-ol  (cytosol)
   Genes: LOC100770922

18. Steroid Delta-Isomerase
   pregn-5-ene-3,20-dione-17-ol → 17alpha-hydroxyprogesterone  (cytosol)
   Genes: LOC100767530

19. 3Beta-Hydroxy-Delta5-Steroid Dehydrogenase
   NAD+ + dehydroepiandrosterone → H+ + NADH + androst-5-ene-3,17-dione  (endoplasmic reticulum)
   Genes: LOC100770922

20. Steroid Delta-Isomerase
   androst-5-ene-3,17-dione → androst-4-ene-3,17-dione  (endoplasmic reticulum)
   Genes: LOC100767530

21. 3-Oxo-5Alpha-Steroid 4-Dehydrogenase (NADP+)
   H+ + NADPH + tststerone c → NADP+ + 17beta-hydroxy-5alpha-androstan-3-one  (cytosol)
   Genes: Srd5a2 or Srd5a3 or Srd5a1

22. RE3108
   NADP+ + 5alpha-androstane-3alpha,17beta-diol ⇌ H+ + NADPH + 17beta-hydroxy-5alpha-androstan-3-one  (cytosol)
   Genes: LOC100752553

23. Steryl-Sulfatase
   2 H+ + sulfate + 17beta-hydroxy-5alpha-androstan-3-one ⇌ h2o + 5alpha-dihydrotestosterone sulfate  (cytosol)
   Genes: LOC113838854

24. Unspecific Monooxygenase
   2 H+ + o2 + tststerone c → h2o + w hydroxy testosterone; 19-hydroxytestosterone  (cytosol)
   Genes: LOC100766524 or LOC100750508 or LOC100754462 or LOC100765891 or LOC100765057 or LOC100769024 or LOC100759241 or LOC100751269 or LOC100755851 or LOC100769255 or LOC100761779 or LOC100754177 or LOC100772193 or LOC100766854 or LOC100771787 or LOC100772358 or LOC100774146

25. Unspecific Monooxygenase
   o2 + w hydroxy testosterone; 19-hydroxytestosterone → hydrogen peroxide + 19-oxo-testosterone  (cytosol)
   Genes: LOC100766524 or LOC100750508 or LOC100754462 or LOC100765891 or LOC100765057 or LOC100769024 or LOC100759241 or LOC100751269 or LOC100755851 or LOC100769255 or LOC100761779 or LOC100754177 or LOC100772193 or LOC100766854 or LOC100771787 or LOC100772358 or LOC100774146

26. Unspecific Monooxygenase
   H+ + o2 + 19-oxo-testosterone → h2o + formate + estradiol c  (cytosol)
   Genes: LOC100766524 or LOC100750508 or LOC100754462 or LOC100765891 or LOC100765057 or LOC100769024 or LOC100759241 or LOC100751269 or LOC100755851 or LOC100769255 or LOC100761779 or LOC100754177 or LOC100772193 or LOC100766854 or LOC100771787 or LOC100772358 or LOC100774146

27. RE1632
   H+ + o2 + NADPH + estradiol c → h2o + NADP+ + 4,17 dihydroxy estradiol  (cytosol)
   Genes: (LOC100751269 or LOC100755851 or LOC100759241) and Por

28. RE3013, EC 1.14.14.1
   H+ + o2 + NADPH + estradiol c → h2o + NADP+ + 2-hydroxyestradiol-17beta  (cytosol)
   Genes: LOC100758683

Genes: Hsd17b1, Hsd17b12, Hsd17b2, LOC100762147, Hsd17b8, Hsd17b7, LOC100758683, Sult2b1, LOC100770922, LOC100767530, Srd5a2, Srd5a3, Srd5a1, Akr1d1, LOC100770100, LOC100766524, LOC100750508, LOC100754462, LOC100765891, LOC100765057, LOC100769024, LOC100759241, LOC100751269, LOC100755851, LOC100769255, LOC100761779, LOC100754177, LOC100772193, LOC100766854, LOC100771787, LOC100772358, LOC100774146, Por, Comt, LOC100752553, LOC113838854

Subsystem: ANDROGEN AND ESTROGEN SYNTHESIS AND METABOLISM